iCre1355_mixo (FarukEfe/McMasterU-iGEM-2025-Modelling): Amino sugar and nucleotide sugar metabolism
Organism: Chlamydomonas reinhardtii
10 reactions and 11 genes.

1. UDP-L-arabinose 4-epimerase, EC 5.1.3.5
   UDP-D-xylose <-> UDP-L-arabinose  (cytosol)
   Genes: Cre09.g401022.t1.2

2. UDP-L-arabinose degradation
   UDP-L-arabinose + H2O -> L-Arabinose + UDP + H+  (cytosol)

3. ATP:L-arabinose 1-phosphotransferase, EC 2.7.1.46
   ATP + L-Arabinose -> ADP + beta-L-Arabinose 1-phosphate + H+  (cytosol)
   Genes: Cre03.g185300.t1.2

4. UTP:UTP-monosaccharide-1-phosphate uridylyltransferase, EC 2.7.7.37
   UDP + beta-L-Arabinose 1-phosphate + H+ -> Phosphate + UDP-L-arabinose  (cytosol)
   Genes: Cre07.g345300.t1.1 or Cre16.g696000.t1.2 or Cre14.g621751.t1.1

5. UDP-D-galactose:NAD+ 6-oxidoreductase, EC 1.1.1.-
   UDP-galactose + 2 NAD+ + H2O -> UDP-D-galacturonate + 2 NADH + 3 H+  (cytosol)
   Genes: Cre14.g630400.t1.2

6. N-Acetyl-D-glucosamine 1-phosphate 1,6-phosphomutase, EC 5.4.2.3
   N-Acetyl-D-glucosamine 6-phosphate <-> N-Acetyl-D-glucosamine 1-phosphate  (cytosol)
   Genes: Cre08.g379700.t1.2

7. UTP:N-acetyl-alpha-D-glucosamine-1-phosphate uridylyltransferase, EC 2.7.7.23
   UTP + N-Acetyl-D-glucosamine 1-phosphate + H+ <-> Diphosphate + UDP-N-acetyl-D-glucosamine  (cytosol)
   Genes: Cre07.g345300.t1.1 or Cre16.g696000.t1.2 or Cre14.g621751.t1.1

8. D-glucosamine-6-phosphate aminohydrolase (ketol isomerizing), EC 3.5.99.6
   D-Glucosamine 6-phosphate + H2O <-> beta-D-Fructose 6-phosphate + Ammonium  (cytosol)
   Genes: Cre01.g034400.t1.1 or Cre08.g370650.t1.2

9. L-glutamine:D-fructose-6-phosphate isomerase (deaminating), EC 2.6.1.16
   L-Glutamine + beta-D-Fructose 6-phosphate -> L-Glutamate + D-Glucosamine 6-phosphate  (cytosol)
   Genes: Cre08.g375500.t1.2

10. acetyl-CoA:D-glucosamine-6-phosphate N-acetyltransferase
   Acetyl-CoA + D-Glucosamine 6-phosphate -> CoA + N-Acetyl-D-glucosamine 6-phosphate + H+  (cytosol)
   Genes: Cre12.g560200.t1.2